A KEGG organism pathway
Organism: Saccharolobus islandicus LAL14/1 (Prokaryotes > Archaea > Thermoproteota > Saccharolobus) (part 2 of 5)
Projected from a reference pathway through KEGG orthologs, so not all of it need apply to this organism.

Reaction sequence 20
Step 2: alpha-Isopropylmalate => (2R,3S)-3-Isopropylmalate. alpha-Isopropylmalate <=> 2-Isopropylmaleate + H2O (R03968, EC 4.2.1.33). Catalysed by 3-isopropylmalate/(R)-2-methylmalate dehydratase large subunit: SiL_0251; 3-isopropylmalate/(R)-2-methylmalate dehydratase small subunit: SiL_0250. Then: (2R,3S)-3-Isopropylmalate <=> 2-Isopropylmaleate + H2O (R04001, EC 4.2.1.33). Catalysed by 3-isopropylmalate/(R)-2-methylmalate dehydratase large subunit: SiL_0251; 3-isopropylmalate/(R)-2-methylmalate dehydratase small subunit: SiL_0250.
Step 3: (2R,3S)-3-Isopropylmalate <=> 4-Methyl-2-oxopentanoate. (2R,3S)-3-Isopropylmalate + NAD+ <=> (2S)-2-Isopropyl-3-oxosuccinate + NADH + H+ (R04426, EC 1.1.1.85). Catalysed by 3-isopropylmalate dehydrogenase: SiL_1275. Then: 4-Methyl-2-oxopentanoate + CO2 <=> (2S)-2-Isopropyl-3-oxosuccinate (R01652). Non-enzymatic.

Reaction sequence 21
Step 1: D-Glucose 1-phosphate <=> dTDP-glucose. dTTP + D-Glucose 1-phosphate <=> Diphosphate + dTDP-glucose (R02328, EC 2.7.7.24). Catalysed by glucose-1-phosphate thymidylyltransferase: SiL_0867, SiL_1613; UDP-N-acetylglucosamine diphosphorylase / glucose-1-phosphate thymidylyltransferase / UDP-N-acetylgalactosamine diphosphorylase / glucosamine-1-phosphate N-acetyltransferase / galactosamine-1-phosphate N-acetyltransferase: SiL_1256.
Step 2: dTDP-glucose <=> dTDP-4-oxo-6-deoxy-D-glucose. dTDP-glucose <=> dTDP-4-oxo-6-deoxy-D-glucose + H2O (R06513, EC 4.2.1.46). Catalysed by dTDP-glucose 4,6-dehydratase: SiL_0868.
Step 3: dTDP-4-oxo-6-deoxy-D-glucose <=> dTDP-4-dehydro-beta-L-rhamnose (R06514, EC 5.1.3.13). Catalysed by dTDP-4-dehydrorhamnose 3,5-epimerase: SiL_0760, SiL_0761, SiL_0832, SiL_0865.
Step 4: dTDP-4-dehydro-beta-L-rhamnose <=> dTDP-L-rhamnose. dTDP-L-rhamnose + NADP+ <=> dTDP-4-dehydro-beta-L-rhamnose + NADPH + H+ (R02777, EC 1.1.1.133). Catalysed by dTDP-4-dehydrorhamnose reductase: SiL_0866, SiL_2618.

Reaction sequence 22
Step 1: D-Fructose 6-phosphate <=> D-Glucosamine 6-phosphate. Reaction R00768 (SiL_0456, SiL_1612), as in step 1 of reaction sequence 17.
Step 2: D-Glucosamine 6-phosphate <=> alpha-D-Glucosamine 1-phosphate. alpha-D-Glucosamine 1-phosphate <=> D-Glucosamine 6-phosphate (R02060, EC 5.4.2.10). Catalysed by phosphogalactosamine/phosphoglucosamine mutase: SiL_1781.
Step 3: alpha-D-Glucosamine 1-phosphate <=> N-Acetyl-alpha-D-glucosamine 1-phosphate. Acetyl-CoA + alpha-D-Glucosamine 1-phosphate <=> CoA + N-Acetyl-alpha-D-glucosamine 1-phosphate (R05332, EC 2.3.1.157). Catalysed by UDP-N-acetylglucosamine diphosphorylase / glucose-1-phosphate thymidylyltransferase / UDP-N-acetylgalactosamine diphosphorylase / glucosamine-1-phosphate N-acetyltransferase / galactosamine-1-phosphate N-acetyltransferase: SiL_1256.
Step 4: N-Acetyl-alpha-D-glucosamine 1-phosphate <=> UDP-N-acetyl-alpha-D-glucosamine. UTP + N-Acetyl-alpha-D-glucosamine 1-phosphate <=> Diphosphate + UDP-N-acetyl-alpha-D-glucosamine (R00416, EC 2.7.7.23). Catalysed by UDP-N-acetylglucosamine diphosphorylase / glucose-1-phosphate thymidylyltransferase / UDP-N-acetylgalactosamine diphosphorylase / glucosamine-1-phosphate N-acetyltransferase / galactosamine-1-phosphate N-acetyltransferase: SiL_1256.

Reaction sequence 23
Step 1: Dimethylallyl diphosphate + Isopentenyl diphosphate <=> Geranyl diphosphate. Dimethylallyl diphosphate + Isopentenyl diphosphate <=> Diphosphate + Geranyl diphosphate (R01658, EC 2.5.1.1). Catalysed by geranylgeranyl diphosphate synthase, type I: SiL_1911.
Step 2: Geranyl diphosphate + Isopentenyl diphosphate <=> trans,trans-Farnesyl diphosphate. Geranyl diphosphate + Isopentenyl diphosphate <=> Diphosphate + trans,trans-Farnesyl diphosphate (R02003, EC 2.5.1.10). Catalysed by geranylgeranyl diphosphate synthase, type I: SiL_1911.
Step 3: trans,trans-Farnesyl diphosphate + Isopentenyl diphosphate <=> Geranylgeranyl diphosphate. trans,trans-Farnesyl diphosphate + Isopentenyl diphosphate <=> Diphosphate + Geranylgeranyl diphosphate (R02061, EC 2.5.1.29). Catalysed by geranylgeranyl diphosphate synthase, type I: SiL_1911.

Reaction sequence 24
Step 1: D-Fructose 6-phosphate <=> D-arabino-Hex-3-ulose 6-phosphate. D-arabino-Hex-3-ulose 6-phosphate <=> D-Fructose 6-phosphate (R05339, EC 5.3.1.27). Catalysed by 6-phospho-3-hexuloisomerase: SiL_1840.
Step 2: D-arabino-Hex-3-ulose 6-phosphate <=> D-Ribulose 5-phosphate. D-Ribulose 5-phosphate + Formaldehyde <=> D-arabino-Hex-3-ulose 6-phosphate (R05338, EC 4.1.2.43). Catalysed by 3-hexulose-6-phosphate synthase: SiL_1785.
Step 3: D-Ribulose 5-phosphate <=> D-Ribose 5-phosphate. D-Ribose 5-phosphate <=> D-Ribulose 5-phosphate (R01056, EC 5.3.1.6). Catalysed by ribose 5-phosphate isomerase A: SiL_1104.

Reaction sequence 25 (genes listed for only part of it)
Step 1: Pyruvate + Thiamin diphosphate => 2-(alpha-Hydroxyethyl)thiamine diphosphate. Pyruvate + Thiamin diphosphate <=> 2-(alpha-Hydroxyethyl)thiamine diphosphate + CO2 (R00014, EC 2.2.1.6). Catalysed by acetolactate synthase I/II/III large subunit: SiL_0417, SiL_1431, SiL_2003.
Step 2: 2-(alpha-Hydroxyethyl)thiamine diphosphate + Enzyme N6-(lipoyl)lysine => [Dihydrolipoyllysine-residue acetyltransferase] S-acetyldihydrolipoyllysine + Thiamin diphosphate. Reaction R03270. No gene is listed for this step.
Step 3: [Dihydrolipoyllysine-residue acetyltransferase] S-acetyldihydrolipoyllysine => Acetyl-CoA + Enzyme N6-(dihydrolipoyl)lysine. Reaction R02569. No gene is listed for this step.
Alternative to steps 1-3: Pyruvate <=> Acetyl-CoA. Pyruvate + CoA + NAD+ <=> Acetyl-CoA + CO2 + NADH + H+ (R00209, EC 1.2.1.104). Catalysed by dihydrolipoyl dehydrogenase: SiL_0985, SiL_2589. Alternatively: 2 Reduced ferredoxin + Acetyl-CoA + CO2 + 2 H+ <=> 2 Oxidized ferredoxin + Pyruvate + CoA (R01196, EC 1.2.7.1, 1.2.7.11). Catalysed by pyruvate ferredoxin oxidoreductase alpha subunit: SiL_0324, SiL_2402; pyruvate ferredoxin oxidoreductase beta subunit: SiL_0323, SiL_0351, SiL_2403; pyruvate ferredoxin oxidoreductase delta subunit: SiL_0325, SiL_0353, SiL_2401; pyruvate ferredoxin oxidoreductase gamma subunit: SiL_0354, SiL_2400; 2-oxoglutarate/2-oxoacid ferredoxin oxidoreductase subunit alpha: SiL_2331; 2-oxoglutarate/2-oxoacid ferredoxin oxidoreductase subunit beta: SiL_2330.
Step 4: Enzyme N6-(dihydrolipoyl)lysine <=> Enzyme N6-(lipoyl)lysine. Reaction R07618 (SiL_0985, SiL_2589), as in step 6 of reaction sequence 2.

Reaction sequence 26
Step 1: Carbamoyl phosphate + L-Ornithine <=> L-Citrulline. Carbamoyl phosphate + L-Ornithine <=> Orthophosphate + L-Citrulline (R01398, EC 2.1.3.3). Catalysed by ornithine carbamoyltransferase: SiL_1203.
Step 2: L-Citrulline + L-Aspartate <=> N-(L-Arginino)succinate. ATP + L-Citrulline + L-Aspartate <=> AMP + Diphosphate + N-(L-Arginino)succinate (R01954, EC 6.3.4.5). Catalysed by argininosuccinate synthase: SiL_1375.
Step 3: N-(L-Arginino)succinate <=> L-Arginine + Fumarate. N-(L-Arginino)succinate <=> Fumarate + L-Arginine (R01086, EC 4.3.2.1). Catalysed by argininosuccinate lyase: SiL_1374.

Reaction sequence 27
Step 1: D-Fructose 6-phosphate <=> D-Mannose 6-phosphate. D-Mannose 6-phosphate <=> D-Fructose 6-phosphate (R00772, EC 5.3.1.8). Catalysed by glucose/mannose-6-phosphate isomerase: SiL_0091.
Step 2: D-Mannose 6-phosphate <=> D-Mannose 1-phosphate (R01818, EC 5.4.2.8). Catalysed by phosphomannomutase / phosphoglucomutase: SiL_1781.
Step 3: D-Mannose 1-phosphate <=> GDP-mannose. GTP + D-Mannose 1-phosphate <=> Diphosphate + GDP-mannose (R00885, EC 2.7.7.13). Catalysed by mannose-1-phosphate guanylyltransferase: SiL_1674.

Reaction sequence 28 (genes listed for only part of it)
Step 1: Palmitoyl-CoA <=> trans-Hexadec-2-enoyl-CoA. Palmitoyl-CoA + FAD <=> trans-Hexadec-2-enoyl-CoA + FADH2 (R01279, EC 1.3.8.7). Catalysed by acyl-CoA dehydrogenase: SiL_2071.
Step 2: trans-Hexadec-2-enoyl-CoA <=> (S)-3-Hydroxyhexadecanoyl-CoA. (S)-3-Hydroxyhexadecanoyl-CoA <=> trans-Hexadec-2-enoyl-CoA + H2O (R04738, EC 4.2.1.17). Catalysed by enoyl-CoA hydratase: SiL_2529.
Step 3: (S)-3-Hydroxyhexadecanoyl-CoA <=> 3-Oxopalmitoyl-CoA. Reaction R04737. No gene is listed for this step.
Step 4: 3-Oxopalmitoyl-CoA <=> Tetradecanoyl-CoA + Acetyl-CoA. Tetradecanoyl-CoA + Acetyl-CoA <=> CoA + 3-Oxopalmitoyl-CoA (R03991, EC 2.3.1.16). Catalysed by acetyl-CoA acyltransferase: SiL_0278.
Step 5: Tetradecanoyl-CoA <=> trans-Tetradec-2-enoyl-CoA. Tetradecanoyl-CoA + FAD <=> trans-Tetradec-2-enoyl-CoA + FADH2 (R03990, EC 1.3.8.7). Catalysed by acyl-CoA dehydrogenase: SiL_2071.
Step 6: trans-Tetradec-2-enoyl-CoA <=> (S)-3-Hydroxytetradecanoyl-CoA. (S)-3-Hydroxytetradecanoyl-CoA <=> trans-Tetradec-2-enoyl-CoA + H2O (R04740, EC 4.2.1.17). Catalysed by enoyl-CoA hydratase: SiL_2529.
Step 7: (S)-3-Hydroxytetradecanoyl-CoA <=> 3-Oxotetradecanoyl-CoA. Reaction R04739. No gene is listed for this step.
Step 8: 3-Oxotetradecanoyl-CoA <=> Lauroyl-CoA + Acetyl-CoA. Lauroyl-CoA + Acetyl-CoA <=> CoA + 3-Oxotetradecanoyl-CoA (R03858, EC 2.3.1.16). Catalysed by acetyl-CoA acyltransferase: SiL_0278.
Step 9: Lauroyl-CoA <=> 2-trans-Dodecenoyl-CoA. Lauroyl-CoA + FAD <=> 2-trans-Dodecenoyl-CoA + FADH2 (R03857, EC 1.3.8.7). Catalysed by acyl-CoA dehydrogenase: SiL_2071.
Step 10: 2-trans-Dodecenoyl-CoA <=> (S)-3-Hydroxydodecanoyl-CoA. (S)-3-Hydroxydodecanoyl-CoA <=> 2-trans-Dodecenoyl-CoA + H2O (R04170, EC 4.2.1.17). Catalysed by enoyl-CoA hydratase: SiL_2529.
Step 11: (S)-3-Hydroxydodecanoyl-CoA <=> 3-Oxododecanoyl-CoA. Reaction R04741. No gene is listed for this step.
Step 12: 3-Oxododecanoyl-CoA <=> Decanoyl-CoA + Acetyl-CoA. Decanoyl-CoA + Acetyl-CoA <=> CoA + 3-Oxododecanoyl-CoA (R04742, EC 2.3.1.16). Catalysed by acetyl-CoA acyltransferase: SiL_0278.
Step 13: Decanoyl-CoA <=> trans-Dec-2-enoyl-CoA. Decanoyl-CoA + FAD <=> trans-Dec-2-enoyl-CoA + FADH2 (R04754, EC 1.3.8.7). Catalysed by acyl-CoA dehydrogenase: SiL_2071.
Step 14: trans-Dec-2-enoyl-CoA <=> (S)-Hydroxydecanoyl-CoA. (S)-Hydroxydecanoyl-CoA <=> trans-Dec-2-enoyl-CoA + H2O (R04744, EC 4.2.1.17). Catalysed by enoyl-CoA hydratase: SiL_2529.
Step 15: (S)-Hydroxydecanoyl-CoA <=> 3-Oxodecanoyl-CoA. Reaction R04743. No gene is listed for this step.
Step 16: 3-Oxodecanoyl-CoA <=> Octanoyl-CoA + Acetyl-CoA. Octanoyl-CoA + Acetyl-CoA <=> CoA + 3-Oxodecanoyl-CoA (R03778, EC 2.3.1.16). Catalysed by acetyl-CoA acyltransferase: SiL_0278.
Step 17: Octanoyl-CoA <=> trans-Oct-2-enoyl-CoA. Octanoyl-CoA + FAD <=> trans-Oct-2-enoyl-CoA + FADH2 (R03777, EC 1.3.8.7). Catalysed by acyl-CoA dehydrogenase: SiL_2071.
Step 18: trans-Oct-2-enoyl-CoA <=> (S)-3-Hydroxyoctanoyl-CoA. (S)-3-Hydroxyoctanoyl-CoA <=> trans-Oct-2-enoyl-CoA + H2O (R04746, EC 4.2.1.17). Catalysed by enoyl-CoA hydratase: SiL_2529.
Step 19: (S)-3-Hydroxyoctanoyl-CoA <=> 3-Oxooctanoyl-CoA. Reaction R04745. No gene is listed for this step.
Step 20: 3-Oxooctanoyl-CoA <=> Hexanoyl-CoA + Acetyl-CoA. Hexanoyl-CoA + Acetyl-CoA <=> CoA + 3-Oxooctanoyl-CoA (R04747, EC 2.3.1.16). Catalysed by acetyl-CoA acyltransferase: SiL_0278.
Step 21: Hexanoyl-CoA <=> trans-Hex-2-enoyl-CoA. Hexanoyl-CoA + FAD <=> trans-Hex-2-enoyl-CoA + FADH2 (R04751, EC 1.3.8.7). Catalysed by acyl-CoA dehydrogenase: SiL_2071.
Step 22: trans-Hex-2-enoyl-CoA <=> (S)-Hydroxyhexanoyl-CoA. (S)-Hydroxyhexanoyl-CoA <=> trans-Hex-2-enoyl-CoA + H2O (R04749, EC 4.2.1.17). Catalysed by enoyl-CoA hydratase: SiL_2529.
Step 23: (S)-Hydroxyhexanoyl-CoA <=> 3-Oxohexanoyl-CoA. Reaction R04748. No gene is listed for this step.
Step 24: 3-Oxohexanoyl-CoA <=> Butanoyl-CoA + Acetyl-CoA. Acetyl-CoA + Butanoyl-CoA <=> CoA + 3-Oxohexanoyl-CoA (R01177, EC 2.3.1.16, 2.3.1.9). Catalysed by acetyl-CoA C-acetyltransferase: SiL_0166, SiL_0749, SiL_0750, SiL_1463, SiL_2285, SiL_2456, SiL_2528; acetyl-CoA acyltransferase: SiL_0278.
Step 25: Butanoyl-CoA <=> Crotonoyl-CoA. Butanoyl-CoA + FAD <=> FADH2 + Crotonoyl-CoA (R01175, EC 1.3.8.7). Catalysed by acyl-CoA dehydrogenase: SiL_2071.
Step 26: Crotonoyl-CoA <=> (S)-3-Hydroxybutanoyl-CoA. Reaction R03026 (SiL_2529, SiL_0292, SiL_2207, SiL_2287), as in step 14 of reaction sequence 1.
Step 27: (S)-3-Hydroxybutanoyl-CoA <=> Acetoacetyl-CoA. Reaction R01975 (SiL_0292, SiL_2207, SiL_2287), as in step 15 of reaction sequence 1.
Step 28: Acetoacetyl-CoA <=> Acetyl-CoA. Reaction R00238 (SiL_0166, SiL_0749, SiL_0750, SiL_1463, SiL_2285, SiL_2456, SiL_2528, SiL_0278), as in step 16 of reaction sequence 1.

Reaction sequence 29
Step 1: Acetyl-CoA <=> Pyruvate. Reaction R01196 (SiL_0324, SiL_2402, SiL_0323, SiL_0351, SiL_2403, SiL_0325, SiL_0353, SiL_2401, SiL_0354, SiL_2400, SiL_2331, SiL_2330), as in the alternative to steps 1-3 of reaction sequence 25.
Step 2: Pyruvate <=> Phosphoenolpyruvate. ATP + Pyruvate + H2O <=> AMP + Phosphoenolpyruvate + Orthophosphate (R00199, EC 2.7.9.2). Catalysed by pyruvate, water dikinase: SiL_1194.
Step 3: Phosphoenolpyruvate <=> Oxaloacetate. Orthophosphate + Oxaloacetate <=> H2O + Phosphoenolpyruvate + CO2 (R00345, EC 4.1.1.31). Catalysed by phosphoenolpyruvate carboxylase: SiL_0068.
Step 4: Oxaloacetate <=> (S)-Malate. Reaction R00342 (SiL_2571), as in step 10 of reaction sequence 2.
Step 5: (S)-Malate <=> Fumarate. Reaction R01082 (SiL_1029), as in step 9 of reaction sequence 2.
Step 6: Fumarate <=> Succinate. Reaction R02164 (SiL_0146, SiL_0147, SiL_0148, SiL_0149), as in step 8 of reaction sequence 2.
Step 7: Succinate <=> Succinyl-CoA. Reaction R00405 (SiL_0265, SiL_0266), as in step 7 of reaction sequence 2.
Step 8: Succinyl-CoA <=> Succinate semialdehyde. Reaction R09280 (SiL_2637, SiL_0776), as in step 10 of reaction sequence 1.
Step 9: Succinate semialdehyde <=> 4-Hydroxybutanoic acid. Reaction R09281 (SiL_1519), as in step 11 of reaction sequence 1.
Step 10: 4-Hydroxybutanoic acid <=> 4-Hydroxybutyryl-CoA. Reaction R09279 (SiL_0542), as in step 12 of reaction sequence 1.
Step 11: 4-Hydroxybutyryl-CoA <=> Crotonoyl-CoA. Reaction R10782 (SiL_0284, SiL_2419), as in step 13 of reaction sequence 1.
Step 12: Crotonoyl-CoA <=> (S)-3-Hydroxybutanoyl-CoA. Reaction R03026 (SiL_2529, SiL_0292, SiL_2207, SiL_2287), as in step 14 of reaction sequence 1.
Step 13: (S)-3-Hydroxybutanoyl-CoA <=> Acetoacetyl-CoA. Reaction R01975 (SiL_0292, SiL_2207, SiL_2287), as in step 15 of reaction sequence 1.
Step 14: Acetoacetyl-CoA <=> Acetyl-CoA. Reaction R00238 (SiL_0166, SiL_0749, SiL_0750, SiL_1463, SiL_2285, SiL_2456, SiL_2528, SiL_0278), as in step 16 of reaction sequence 1.

Reaction sequence 30 (genes listed for only part of it)
Step 1: Uroporphyrinogen III <=> Precorrin 2. 2 S-Adenosyl-L-methionine + Uroporphyrinogen III <=> 2 S-Adenosyl-L-homocysteine + Precorrin 2 (R03194, EC 2.1.1.107). Catalysed by uroporphyrin-III C-methyltransferase: SiL_0218, SiL_2270.
Step 2: Precorrin 2 <=> Sirohydrochlorin. Precorrin 2 + NAD+ <=> Sirohydrochlorin + NADH + H+ (R03947, EC 1.3.1.76). Catalysed by precorrin-2 dehydrogenase: SiL_1810.
Step 3: Sirohydrochlorin <=> Cobalt-sirohydrochlorin. Sirohydrochlorin + Cobalt ion <=> Cobalt-sirohydrochlorin + 2 H+ (R05807, EC 4.99.1.3). Catalysed by sirohydrochlorin cobaltochelatase: SiL_1582.
Step 4: Cobalt-sirohydrochlorin <=> Cobalt-factor III. Cobalt-sirohydrochlorin + S-Adenosyl-L-methionine <=> Cobalt-factor III + S-Adenosyl-L-homocysteine (R05808, EC 2.1.1.151). Catalysed by precorrin-2/cobalt-factor-2 C20-methyltransferase: SiL_0108.
Step 5: Cobalt-factor III <=> Cobalt-precorrin 4. S-Adenosyl-L-methionine + Cobalt-factor III + Reduced acceptor <=> S-Adenosyl-L-homocysteine + Cobalt-precorrin 4 + Acceptor (R11580, EC 2.1.1.272). Catalysed by precorrin-3B C17-methyltransferase / cobalt-factor III methyltransferase: SiL_0111.
Step 6: Cobalt-precorrin 4 <=> Cobalt-precorrin 5A. Cobalt-precorrin 4 + S-Adenosyl-L-methionine <=> Cobalt-precorrin 5A + S-Adenosyl-L-homocysteine (R05810, EC 2.1.1.271). Catalysed by precorrin-4/cobalt-precorrin-4 C11-methyltransferase: SiL_0107.
Step 7: Cobalt-precorrin 5A <=> Cobalt-precorrin 5B. Cobalt-precorrin 5A + H2O <=> Cobalt-precorrin 5B + Acetaldehyde (R07772, EC 3.7.1.12). Catalysed by cobalt-precorrin 5A hydrolase: SiL_0106, SiL_1849.
Step 8: Cobalt-precorrin 5B <=> Cobalt-precorrin 6. Cobalt-precorrin 5B + S-Adenosyl-L-methionine <=> Cobalt-precorrin 6 + S-Adenosyl-L-homocysteine (R07773, EC 2.1.1.195). Catalysed by cobalt-precorrin-5B (C1)-methyltransferase: SiL_0110.
Step 9: Cobalt-precorrin 6 <=> Cobalt-dihydro-precorrin 6. Reaction R05812. No gene is listed for this step.
Step 10: Cobalt-dihydro-precorrin 6 <=> Cobalt-precorrin 7. Cobalt-dihydro-precorrin 6 + S-Adenosyl-L-methionine <=> Cobalt-precorrin 7 + S-Adenosyl-L-homocysteine + CO2 (R07774, EC 2.1.1.196). Catalysed by cobalt-precorrin-6B (C15)-methyltransferase: SiL_0109.
Step 11: Cobalt-precorrin 7 <=> Cobalt-precorrin 8. Cobalt-precorrin 7 + S-Adenosyl-L-methionine <=> Cobalt-precorrin 8 + S-Adenosyl-L-homocysteine (R07775, EC 2.1.1.289). Catalysed by cobalt-precorrin-7 (C5)-methyltransferase: SiL_0105.
Step 12: Cobalt-precorrin 8 <=> Cobyrinate (R05814, EC 5.4.99.60). Catalysed by precorrin-8X/cobalt-precorrin-8 methylmutase: SiL_0112.
Step 13: Cobyrinate <=> Cob(II)yrinate a,c diamide. Cobyrinate + 2 L-Glutamine + 2 ATP + 2 H2O <=> Cob(II)yrinate a,c diamide + 2 L-Glutamate + 2 ADP + 2 Orthophosphate (R05815, EC 6.3.5.11). Catalysed by cobyrinic acid a,c-diamide synthase: SiL_1587.

Reaction sequence 31 (genes listed for only part of it)
Step 1: 5-Phospho-alpha-D-ribose 1-diphosphate + L-Glutamine <=> 5-Phosphoribosylamine. 5-Phosphoribosylamine + Diphosphate + L-Glutamate <=> L-Glutamine + 5-Phospho-alpha-D-ribose 1-diphosphate + H2O (R01072, EC 2.4.2.14). Catalysed by amidophosphoribosyltransferase: SiL_1379, SiL_1380.
Step 2: 5-Phosphoribosylamine <=> 5'-Phosphoribosylglycinamide. ATP + 5-Phosphoribosylamine + Glycine <=> ADP + Orthophosphate + 5'-Phosphoribosylglycinamide (R04144, EC 6.3.4.13). Catalysed by phosphoribosylamine---glycine ligase: SiL_1378.
Step 3: 5'-Phosphoribosylglycinamide <=> 5'-Phosphoribosyl-N-formylglycinamide. Formate + ATP + 5'-Phosphoribosylglycinamide <=> ADP + Orthophosphate + 5'-Phosphoribosyl-N-formylglycinamide (R06974, EC 6.3.1.21). Catalysed by phosphoribosylglycinamide formyltransferase 2: SiL_1942.
Step 4: 5'-Phosphoribosyl-N-formylglycinamide <=> 2-(Formamido)-N1-(5'-phosphoribosyl)acetamidine. ATP + 5'-Phosphoribosyl-N-formylglycinamide + L-Glutamine + H2O <=> ADP + Orthophosphate + 2-(Formamido)-N1-(5'-phosphoribosyl)acetamidine + L-Glutamate (R04463, EC 6.3.5.3). Catalysed by phosphoribosylformylglycinamidine synthase subunit PurS: SiL_1383; phosphoribosylformylglycinamidine synthase subunit PurQ / glutaminase: SiL_1382; phosphoribosylformylglycinamidine synthase subunit PurL: SiL_1381.
Step 5: 2-(Formamido)-N1-(5'-phosphoribosyl)acetamidine <=> Aminoimidazole ribotide. ATP + 2-(Formamido)-N1-(5'-phosphoribosyl)acetamidine <=> ADP + Orthophosphate + Aminoimidazole ribotide (R04208, EC 6.3.3.1). Catalysed by phosphoribosylformylglycinamidine cyclo-ligase: SiL_1377.
Step 6: Aminoimidazole ribotide <=> 5-Carboxyamino-1-(5-phospho-D-ribosyl)imidazole. ATP + Aminoimidazole ribotide + HCO3- <=> ADP + Orthophosphate + 5-Carboxyamino-1-(5-phospho-D-ribosyl)imidazole (R07404, EC 6.3.4.18). Catalysed by 5-(carboxyamino)imidazole ribonucleotide synthase: SiL_1036.
Step 7: 5-Carboxyamino-1-(5-phospho-D-ribosyl)imidazole <=> 1-(5-Phospho-D-ribosyl)-5-amino-4-imidazolecarboxylate (R07405, EC 5.4.99.18). Catalysed by 5-(carboxyamino)imidazole ribonucleotide mutase: SiL_1037.
Step 8: 1-(5-Phospho-D-ribosyl)-5-amino-4-imidazolecarboxylate <=> 1-(5'-Phosphoribosyl)-5-amino-4-(N-succinocarboxamide)-imidazole. ATP + 1-(5-Phospho-D-ribosyl)-5-amino-4-imidazolecarboxylate + L-Aspartate <=> ADP + Orthophosphate + 1-(5'-Phosphoribosyl)-5-amino-4-(N-succinocarboxamide)-imidazole (R04591, EC 6.3.2.6). Catalysed by phosphoribosylaminoimidazole-succinocarboxamide synthase: SiL_1384.
Step 9: 1-(5'-Phosphoribosyl)-5-amino-4-(N-succinocarboxamide)-imidazole <=> 1-(5'-Phosphoribosyl)-5-amino-4-imidazolecarboxamide. 1-(5'-Phosphoribosyl)-5-amino-4-(N-succinocarboxamide)-imidazole <=> Fumarate + 1-(5'-Phosphoribosyl)-5-amino-4-imidazolecarboxamide (R04559, EC 4.3.2.2). Catalysed by adenylosuccinate lyase: SiL_1749.
Step 10: 1-(5'-Phosphoribosyl)-5-amino-4-imidazolecarboxamide <=> 1-(5'-Phosphoribosyl)-5-formamido-4-imidazolecarboxamide. Formate + ATP + 1-(5'-Phosphoribosyl)-5-amino-4-imidazolecarboxamide <=> ADP + Orthophosphate + 1-(5'-Phosphoribosyl)-5-formamido-4-imidazolecarboxamide (R06975, EC 6.3.4.23). Catalysed by 5-formaminoimidazole-4-carboxamide-1-(beta)-D-ribofuranosyl 5'-monophosphate synthetase: SiL_1747, SiL_1748.
Step 11: 1-(5'-Phosphoribosyl)-5-formamido-4-imidazolecarboxamide <=> IMP. Reaction R01127. No gene is listed for this step.

Reaction sequence 32 (genes listed for only part of it)
Step 1: Pyruvate <=> (S)-2-Acetolactate. (S)-2-Acetolactate + CO2 <=> 2 Pyruvate (R00226, EC 2.2.1.6). Catalysed by acetolactate synthase I/II/III large subunit: SiL_0417, SiL_1431, SiL_2003.
Step 2: (S)-2-Acetolactate <=> 3-Hydroxy-3-methyl-2-oxobutanoic acid (R05071, EC 1.1.1.86). Catalysed by ketol-acid reductoisomerase: SiL_0768, SiL_1433.
Step 3: 3-Hydroxy-3-methyl-2-oxobutanoic acid => (R)-2,3-Dihydroxy-3-methylbutanoate. (R)-2,3-Dihydroxy-3-methylbutanoate + NADP+ <=> 3-Hydroxy-3-methyl-2-oxobutanoic acid + NADPH + H+ (R04440, EC 1.1.1.86). Catalysed by ketol-acid reductoisomerase: SiL_0768, SiL_1433.
Alternative to steps 2-3: (S)-2-Acetolactate => (R)-2,3-Dihydroxy-3-methylbutanoate. (R)-2,3-Dihydroxy-3-methylbutanoate + NADP+ <=> (S)-2-Acetolactate + NADPH + H+ (R04439, EC 1.1.1.86). Catalysed by ketol-acid reductoisomerase: SiL_0768, SiL_1433.
Step 4: (R)-2,3-Dihydroxy-3-methylbutanoate <=> 3-Methyl-2-oxobutanoic acid. (R)-2,3-Dihydroxy-3-methylbutanoate <=> 3-Methyl-2-oxobutanoic acid + H2O (R04441, EC 4.2.1.9). Catalysed by dihydroxy-acid dehydratase: SiL_2106.
Step 5: 3-Methyl-2-oxobutanoic acid <=> L-Valine. Reaction R01214. No gene is listed for this step.
Step 6: New starting compound: 2-Oxobutanoate <=> (S)-2-Aceto-2-hydroxybutanoate. Pyruvate + 2-Oxobutanoate <=> (S)-2-Aceto-2-hydroxybutanoate + CO2 (R08648, EC 2.2.1.6). Catalysed by acetolactate synthase I/II/III large subunit: SiL_0417, SiL_1431, SiL_2003.
Step 7: (S)-2-Aceto-2-hydroxybutanoate <=> (R)-3-Hydroxy-3-methyl-2-oxopentanoate (R05069, EC 1.1.1.86). Catalysed by ketol-acid reductoisomerase: SiL_0768, SiL_1433.
Step 8: (R)-3-Hydroxy-3-methyl-2-oxopentanoate => (R)-2,3-Dihydroxy-3-methylpentanoate. (R)-2,3-Dihydroxy-3-methylpentanoate + NADP+ <=> (R)-3-Hydroxy-3-methyl-2-oxopentanoate + NADPH + H+ (R05068, EC 1.1.1.86). Catalysed by ketol-acid reductoisomerase: SiL_0768, SiL_1433.
Step 9: (R)-2,3-Dihydroxy-3-methylpentanoate <=> (S)-3-Methyl-2-oxopentanoic acid. (R)-2,3-Dihydroxy-3-methylpentanoate <=> (S)-3-Methyl-2-oxopentanoic acid + H2O (R05070, EC 4.2.1.9). Catalysed by dihydroxy-acid dehydratase: SiL_2106.
Step 10: (S)-3-Methyl-2-oxopentanoic acid <=> L-Isoleucine. Reaction R02199. No gene is listed for this step.

Reaction sequence 33 (genes listed for only part of it)
Step 1: 5-Phospho-alpha-D-ribose 1-diphosphate <=> 1-(5-Phospho-D-ribosyl)-ATP. 1-(5-Phospho-D-ribosyl)-ATP + Diphosphate <=> ATP + 5-Phospho-alpha-D-ribose 1-diphosphate (R01071, EC 2.4.2.17). Catalysed by ATP phosphoribosyltransferase: SiL_1417.
Step 2: 1-(5-Phospho-D-ribosyl)-ATP <=> Phosphoribosyl-AMP. 1-(5-Phospho-D-ribosyl)-ATP + H2O <=> Phosphoribosyl-AMP + Diphosphate (R04035, EC 3.6.1.31). Catalysed by phosphoribosyl-ATP pyrophosphohydrolase: SiL_1412.
Step 3: Phosphoribosyl-AMP <=> 5-(5-Phospho-D-ribosylaminoformimino)-1-(5-phosphoribosyl)-imidazole-4-carboxamide. Phosphoribosyl-AMP + H2O <=> 5-(5-Phospho-D-ribosylaminoformimino)-1-(5-phosphoribosyl)-imidazole-4-carboxamide (R04037, EC 3.5.4.19). Catalysed by phosphoribosyl-AMP cyclohydrolase: SiL_1410.
Step 4: 5-(5-Phospho-D-ribosylaminoformimino)-1-(5-phosphoribosyl)-imidazole-4-carboxamide <=> N-(5'-Phospho-D-1'-ribulosylformimino)-5-amino-1-(5''-phospho-D-ribosyl)-4-imidazolecarboxamide (R04640, EC 5.3.1.16). Catalysed by phosphoribosylformimino-5-aminoimidazole carboxamide ribotide isomerase: SiL_1416.
Step 5: N-(5'-Phospho-D-1'-ribulosylformimino)-5-amino-1-(5''-phospho-D-ribosyl)-4-imidazolecarboxamide <=> D-erythro-1-(Imidazol-4-yl)glycerol 3-phosphate. N-(5'-Phospho-D-1'-ribulosylformimino)-5-amino-1-(5''-phospho-D-ribosyl)-4-imidazolecarboxamide + L-Glutamine <=> D-erythro-1-(Imidazol-4-yl)glycerol 3-phosphate + 1-(5'-Phosphoribosyl)-5-amino-4-imidazolecarboxamide + L-Glutamate (R04558, EC 4.3.2.10). Catalysed by imidazole glycerol-phosphate synthase subunit HisF: SiL_1414; imidazole glycerol-phosphate synthase subunit HisH: SiL_1411.
Step 6: D-erythro-1-(Imidazol-4-yl)glycerol 3-phosphate <=> 3-(Imidazol-4-yl)-2-oxopropyl phosphate. D-erythro-1-(Imidazol-4-yl)glycerol 3-phosphate <=> 3-(Imidazol-4-yl)-2-oxopropyl phosphate + H2O (R03457, EC 4.2.1.19). Catalysed by imidazoleglycerol-phosphate dehydratase: SiL_1415.
Step 7: 3-(Imidazol-4-yl)-2-oxopropyl phosphate <=> L-Histidinol phosphate. L-Histidinol phosphate + 2-Oxoglutarate <=> 3-(Imidazol-4-yl)-2-oxopropyl phosphate + L-Glutamate (R03243, EC 2.6.1.9). Catalysed by histidinol-phosphate aminotransferase: SiL_1418, SiL_1545.
Step 8: L-Histidinol phosphate <=> L-Histidinol. Reaction R03013. No gene is listed for this step.
Step 9: L-Histidinol <=> L-Histidinal. L-Histidinol + NAD+ <=> L-Histidinal + NADH + H+ (R03012, EC 1.1.1.23). Catalysed by histidinol dehydrogenase: SiL_1413.
Step 10: L-Histidinal <=> L-Histidine. L-Histidinal + H2O + NAD+ <=> L-Histidine + NADH + H+ (R01163, EC 1.1.1.23). Catalysed by histidinol dehydrogenase: SiL_1413.

Reaction sequence 34 (genes listed for only part of it)
Step 1: alpha-D-Glucose <=> alpha-D-Glucose 6-phosphate. Reaction R01786 or R02189 or R09085. No gene is listed for this step.
Step 2: alpha-D-Glucose 6-phosphate <=> D-Fructose 6-phosphate (R13199, EC 5.3.1.9). Catalysed by glucose/mannose-6-phosphate isomerase: SiL_0091.
Step 3: D-Fructose 6-phosphate <=> D-Fructose 1,6-bisphosphate. Reaction R00756 or R05805. No gene is listed for this step.
Step 4: D-Fructose 1,6-bisphosphate <=> Glycerone phosphate + D-Glyceraldehyde 3-phosphate. Reaction R01068 (SiL_1705, SiL_1991), as in step 7 of reaction sequence 3.
Step 5: Glycerone phosphate <=> D-Glyceraldehyde 3-phosphate. Reaction R01015 (SiL_2564), as in step 6 of reaction sequence 3.
Step 6: D-Glyceraldehyde 3-phosphate <=> 3-Phospho-D-glyceroyl phosphate. Reaction R01061 (SiL_1458), as in step 5 of reaction sequence 3. Alternatively: Reaction R01063 (SiL_1458), as in step 5 of reaction sequence 3.
Step 7: 3-Phospho-D-glyceroyl phosphate <=> 3-Phospho-D-glycerate. Reaction R01512 (SiL_1457), as in step 4 of reaction sequence 3.
Step 8: 3-Phospho-D-glycerate <=> 2-Phospho-D-glycerate. Reaction R01518 (SiL_0052, SiL_1575), as in step 3 of reaction sequence 3.
Step 9: 2-Phospho-D-glycerate <=> Phosphoenolpyruvate. Reaction R00658 (SiL_1167), as in step 2 of reaction sequence 3.
Step 10: Phosphoenolpyruvate <=> Pyruvate. ATP + Pyruvate <=> ADP + Phosphoenolpyruvate (R00200, EC 2.7.1.40). Catalysed by pyruvate kinase: SiL_1102.

Reaction sequence 35 (genes listed for only part of it)
Step 1: L-Aspartate <=> 4-Phospho-L-aspartate. Reaction R00480 (SiL_1199), as in step 1 of reaction sequence 11.
Step 2: 4-Phospho-L-aspartate <=> L-Aspartate 4-semialdehyde. Reaction R02291 (SiL_1200), as in step 2 of reaction sequence 11.
Step 3: L-Aspartate 4-semialdehyde <=> L-Homoserine. Reaction R01773 (SiL_1358), as in step 3 of reaction sequence 11. Alternatively: Reaction R01775 (SiL_1358), as in step 3 of reaction sequence 11.
Step 4: L-Homoserine <=> O-Succinyl-L-homoserine. Reaction R01777. No gene is listed for this step.
Step 5: O-Succinyl-L-homoserine <=> L-Cystathionine. O-Succinyl-L-homoserine + L-Cysteine <=> L-Cystathionine + Succinate (R03260, EC 2.5.1.48). Catalysed by cystathionine gamma-synthase: SiL_0158.
Step 6: From the product of step 3: L-Homoserine <=> O-Phospho-L-homoserine. Reaction R01771 (SiL_0157), as in step 4 of reaction sequence 11.
Step 7: O-Phospho-L-homoserine <=> L-Cystathionine. Reaction R13363. No gene is listed for this step.
Step 8: L-Cystathionine <=> L-Homocysteine. Reaction R01286. No gene is listed for this step.
Step 9: L-Homocysteine <=> L-Methionine. 5-Methyltetrahydropteroyltri-L-glutamate + L-Homocysteine <=> Tetrahydropteroyltri-L-glutamate + L-Methionine (R04405, EC 2.1.1.14). Catalysed by 5-methyltetrahydropteroyltriglutamate--homocysteine methyltransferase: SiL_1584, SiL_1585.

Reaction sequence 36 (genes listed for only part of it)
Step 1: Acetyl-CoA <=> Acetoacetyl-CoA. Reaction R00238 (SiL_0166, SiL_0749, SiL_0750, SiL_1463, SiL_2285, SiL_2456, SiL_2528, SiL_0278), as in step 16 of reaction sequence 1.
Step 2: Acetoacetyl-CoA + Acetyl-CoA <=> (S)-3-Hydroxy-3-methylglutaryl-CoA. Reaction R01978 (SiL_1464), as in step 2 of reaction sequence 7.
Step 3: (S)-3-Hydroxy-3-methylglutaryl-CoA <=> (R)-Mevalonate. Reaction R02082 (SiL_1461), as in step 3 of reaction sequence 7.
Step 4: (R)-Mevalonate <=> (R)-5-Phosphomevalonate. Reaction R02245 (SiL_1611), as in step 4 of reaction sequence 7.
Step 5: (R)-5-Phosphomevalonate <=> trans-Anhydromevalonate 5-phosphate. Reaction R12894. No gene is listed for this step.

The pathway described above: Metabolic pathways - Saccharolobus islandicus LAL14/1
KEGG pathway sic01100
